1262870.0 (lanl/friendlyNets), a genome-scale metabolic model of Dialister sp. CAG:486: subsystems with one or two reactions
The model file names no subsystems; reactions are grouped by the subsystem or pathway that their identifiers have in BiGG, VMH, KEGG or MetaCyc, so a group may be only a fragment of its pathway.

1. UTP:alpha-D-glucose-1-phosphate uridylyltransferase, EC 2.7.7.9
   UTP + Glucose-1-phosphate -> PPi + UDP-glucose  (cytosol)
   Genes: CDA49934.1
2. UDP-glucose:NAD+ 6-oxidoreductase, EC 1.1.1.22
   2 NAD + UDP-glucose + H2O <-> 2 NADH + UDPglucuronate + 3 H+  (cytosol)
   Genes: CDA47212.1
Subsystem: Pentose and glucuronate interconversions

1. 2-phenylacetamide amidohydrolase, EC 3.5.1.4
   2-Phenylacetamide + H2O + H+ <-> NH3 + PACT  (cytosol)
   Genes: CDA47984.1
2. L-Phenylalanine:2-oxoglutarate aminotransferase, EC 2.6.1.1, 2.6.1.5, 2.6.1.57
   2-Oxoglutarate + L-Phenylalanine <-> L-Glutamate + Phenylpyruvate  (cytosol)
   Genes: CDA50135.1 or CDA50284.1 or CDA50011.1 or CDA50284.1 or CDA47023.1
Subsystem: Phenylalanine metabolism

1. D-arabinose-5-phosphate aldose-ketose-isomerase, EC 5.3.1.13
   D-Arabinose5-phosphate <-> D-Ribulose5-phosphate  (cytosol)
   Genes: CDA50068.1
Subsystem: superpathway of (Kdo)2-lipid A biosynthesis

1. diphosphate phosphohydrolase, EC 3.6.1.1
   H2O + PPi -> 2 Phosphate + H+  (cytosol)
   Genes: CDA47805.1
Subsystem: (aminomethyl)phosphonate degradation

1. heptosyltransferase I (LPS core synthesis), EC 2.4.-.-
   kdo2-lipid a + ADP-L-glycero-D-manno-heptose + 3 H+ <-> heptosyl-kdo2-lipidA + ADP  (cytosol)
   Genes: CDA47221.1
2. heptosyltransferase II (LPS core synthesis), EC 2.-.-.-
   ADP-L-glycero-D-manno-heptose + heptosyl-kdo2-lipidA -> ADP + heptosyl-heptosyl-kdo2-lipidA  (cytosol)
Subsystem: Lipid A-core biosynthesis (E. coli K-12)

1. UDP-N-acetyl-D-mannosamine:N-acetyl-beta-D-glucosaminyldiphosphoundecaprenol beta-1,4-N-acetylmannosaminyltransferase, EC 2.4.1.187
   UDP-N-acetyl-D-mannosamine + Undecaprenyl diphospho N-acetyl-glucosamine <-> N-Acetyl-beta-D-mannosaminyl-1,4-N-acetyl-D- glucosaminyldiphosphoundecaprenol + UDP  (cytosol)
   Genes: CDA50543.1
Subsystem: poly(ribitol phosphate) wall teichoic acid biosynthesis I (B. subtilis)

1. sn-Glycerol-3-phosphate:NADP+ 2-oxidoreductase, EC 1.1.1.94
   Glycerol-3-phosphate + NADP <-> Glycerone-phosphate + NADPH + H+  (cytosol)
   Genes: CDA48443.1
2. sn-Glycerol-3-phosphate:NAD+ 2-oxidoreductase, EC 1.1.1.8, 1.1.1.94
   NAD + Glycerol-3-phosphate <-> NADH + H+ + Glycerone-phosphate  (cytosol)
   Genes: CDA48443.1
Subsystem: Glycerophospholipid metabolism

1. L-Aspartate-4-semialdehyde hydro-lyase (adding pyruvate and cyclizing), EC 4.2.1.52
   L-Aspartate4-semialdehyde + Pyruvate -> Dihydrodipicolinate + 2 H2O + H+  (cytosol)
   Genes: CDA46999.1
Subsystem: L-lysine biosynthesis I

1. Acylamide aminohydrolase, EC 3.5.1.4
   Benzamide + H2O -> Benzoate + NH3  (cytosol)
   Genes: CDA47984.1
Subsystem: Aminobenzoate degradation

1. L-Proline:tRNA(Pro) ligase (AMP-forming), EC 6.1.1.15
   tRNA(Pro) + ATP + L-Proline -> L-Prolyl-tRNA(Pro) + PPi + AMP + 2 H+  (cytosol)
   Genes: CDA49332.1
Subsystem: Aminoacyl-tRNA biosynthesis

1. Farnesyl diphosphate:Isopentenyl diphosphate farnesyl cistransferase, EC 2.5.1.-
   Isopentenyldiphosphate + Farnesyldiphosphate -> trans,trans,cis-Geranylgeranyl diphosphate + PPi + H+  (cytosol)
   Genes: CDA47780.1
Subsystem: rubber biosynthesis

1. L-cysteinylglycine dipeptidase, EC 3.4.11.1, 3.4.11.2, 3.4.11.23
   H2O + Cys-Gly <-> Glycine + L-Cysteine  (cytosol)
   Genes: CDA50690.1 or CDA47110.1 or CDA46981.1 or CDA50690.1
Subsystem: Glutathione metabolism

1. F(1)-ATPase, EC 3.6.3.14, 7.1.2.2
   ADP [cytosol] + Phosphate [cytosol] + 4 H+ [extracellular space] <-> H2O [cytosol] + ATP [cytosol] + 3 H+ [cytosol]
   Genes: CDA50023.1 or CDA50022.1 or CDA50021.1 or (CDA50024.1 and CDA50028.1 and CDA50027.1 and CDA50029.1 and CDA50026.1)
Subsystem: ATP biosynthesis

1. 4-fumarylacetoacetate fumarylhydrolase, EC 3.7.1.2
   Acetoacetate + H+ + Fumarate <-> Fumarylacetoacetate + H2O  (cytosol)
   Genes: CDA50652.1
Subsystem: Tyrosine metabolism

1. S-adenosyl-L-methionine:uroporphyrinogen-III C-methyltransferase, EC 2.1.1.107
   S-Adenosyl-L-methionine + UroporphyrinogenIII <-> Precorrin 1 + S-Adenosyl-homocysteine + H+  (cytosol)
   Genes: CDA48842.1
2. S-adenosyl-L-methionine:precorrin-1 C-methyltransferase, EC 2.1.1.107
   S-Adenosyl-L-methionine + Precorrin 1 <-> S-Adenosyl-homocysteine + Precorrin 2  (cytosol)
   Genes: CDA48842.1
Subsystem: adenosylcobalamin biosynthesis II (aerobic)

1. alanine racemase, EC 5.1.1.1
   L-Alanine <-> D-Alanine  (cytosol)
   Genes: CDA47639.1
2. D-AlanineD-Alanine ligase (ADP-forming), EC 6.3.2.4
   ATP + 2 D-Alanine -> ADP + Phosphate + H+ + Ala-Ala  (cytosol)
   Genes: CDA48632.1
Subsystem: D-Alanine metabolism

1. UDP-N-acetyl-D-glucosamine:undecaprenyl-phosphate N-acetyl-D-glucosamine phosphotransferase, EC 2.7.8.33
   UDP-N-acetylglucosamine + Undecaprenylphosphate <-> UMP + Undecaprenyl diphospho N-acetyl-glucosamine  (cytosol)
   Genes: CDA50017.1
Subsystem: enterobacterial common antigen biosynthesis

1. 4-Carboxymuconolactone carboxy-lyase, EC 4.1.1.44
   4-Carboxymuconolactone + H+ -> 3-oxoadipate-enol-lactone + CO2  (cytosol)
   Genes: CDA50304.1
Subsystem: Benzoate degradation

1. acyl-coenzyme A ligase, EC 6.2.1.3
   ocdca + ATP + CoA -> PPi + AMP + H+ + strcoa  (cytosol)
   Genes: CDA50515.1 or CDA47259.1
2. acyl-coenzyme A ligase, EC 6.2.1.3
   Myristic acid + ATP + CoA -> PPi + AMP + H+ + Myristoyl-CoA  (cytosol)
   Genes: CDA50515.1 or CDA47259.1
Subsystem: long-chain fatty acid activation

1. AMID5, EC 3.5.1.4
   Acrylamide + H2O -> Acrylate + NH3  (cytosol)
   Genes: CDA47984.1
Subsystem: Styrene degradation

1. 3-aminopropanal:NAD+ oxidoreductase, EC 1.2.1.-, 1.2.1.19, 1.2.1.3
   beta-Alanine + NADH + 2 H+ <-> 3-Aminopropanal + H2O + NAD  (cytosol)
   Genes: CDA50524.1
2. (R)-Pantoate:beta-alanine ligase (AMP-forming), EC 6.3.2.1
   Pantoate + ATP + beta-Alanine -> PPi + AMP + 2 H+ + PAN  (cytosol)
   Genes: CDA48080.1
Subsystem: beta-Alanine metabolism

1. acyl-[acyl-carrier-protein] synthetase  (n-C10:0), EC 6.2.1.20
   Decanoate + ATP + ACP -> PPi + AMP + H+ + Decanoyl-ACP  (cytosol)
   Genes: CDA50417.1
Subsystem: 9-decynoate biosynthesis

1. Indole-3-acetamide amidohydrolase, EC 3.5.1.4
   Indole-3-acetamide + H2O -> Indoleacetate + NH3  (cytosol)
   Genes: CDA47984.1
2. rxn02989
   2-Amino-3-carboxymuconate semialdehyde -> Quinolinate + H2O  (cytosol)
Subsystem: Tryptophan metabolism

1. ATP:Sedoheptulose 7-phosphate 1-phosphotransferase, EC 2.7.1.11
   ATP + Sedoheptulose7-phosphate -> ADP + H+ + Sedoheptulose 1,7-bisphosphate  (cytosol)
   Genes: CDA48096.1
Subsystem: sedoheptulose bisphosphate bypass

1. thiamin phosphate synthase, EC 2.5.1.3
   (2R,5Z)-4-methyl-5-[2-(phosphonatooxy)ethylidene]-2,5-dihydro-1,3-thiazole-2-carboxylate + 2 H+ + 4-Amino-2-methyl-5-diphosphomethylpyrimidine -> CO2 + PPi + Thiamine phosphate  (cytosol)
   Genes: CDA48412.1
Subsystem: thiamine diphosphate biosynthesis I (E. coli)

1. L-lysine:8-amino-7-oxononanoate aminotransferase, EC 2.6.1.105
   L-Lysine + 8-Amino-7-oxononanoate <-> Allysine + 7-8-Diaminononanoate  (cytosol)
   Genes: CDA50444.1
Subsystem: biotin biosynthesis II

1. S-methyl-5'-thioadenosine amidohydrolase, EC 3.5.4.31
   H2O + H+ + 5-Methylthioadenosine -> 5'-Deoxy-5'-methylthioinosine + NH3  (cytosol)
   Genes: CDA50116.1 or CDA50116.1
Subsystem: S-methyl-5'-thioadenosine degradation III

1. rxn43581_c0, EC 1.17.7.3
   Oxidized-flavodoxins + H2O + 1-Hydroxy-2-methyl-2-butenyl 4-diphosphate <-> Reduced-flavodoxins + 2 H+ + 2-C-methyl-D-erythritol2-4-cyclodiphosphate  (cytosol)
   Genes: CDA47786.1
Subsystem: methylerythritol phosphate pathway I

1. 6-Amino-2-oxohexanoate cyclation
   2-Oxo-6-aminocaproate -> delta1-Piperideine-2-carboxylate + H2O + H+  (cytosol)
Subsystem: Lysine degradation

1. RXN-8243
   H2O2 + 2-Oxo-6-aminocaproate -> 5-Aminopentanoate + H2O + CO2  (cytosol)
Subsystem: L-lysine degradation VII

1. Sulfite:oxygen oxidoreductase, EC 1.8.3.1
   O2 + H2O + Sulfite -> H2O2 + Sulfate + H+  (cytosol)
2. hydrogen-sulfide:flavocytochrome c oxidoreductase, EC 1.8.2.3
   2 Cytochrome c3+ + H2S -> S + H+ + 2 Cytochrome c2+  (cytosol)
Subsystem: Sulfur metabolism

1. acetoacetyl-[acyl-carrier protein] reductase, EC 1.1.1.100
   NADPH + H+ + Acetoacetyl-ACP -> Beta-3-hydroxybutyryl-ACPs + NADP  (cytosol)
2. crotonyl-[acp] reductase, EC 1.3.1.9
   NADH + H+ + Crotonyl-ACPs -> NAD + Butyryl-ACP  (cytosol)
Subsystem: superpathway of fatty acid biosynthesis II (plant)

1. beta-hydroxybutyryl acyl carrier protein dehydrase, EC 4.2.1.58
   Beta-3-hydroxybutyryl-ACPs -> Crotonyl-ACPs + H2O  (cytosol)
Subsystem: fatty acid elongation -- saturated

1. rxn41492_c0
   Dehydroalanine -> 2-iminiopropanoate  (cytosol)
2. rxn44493_c0
   H2O + 2-iminiopropanoate -> NH3 + Pyruvate  (cytosol)
Subsystem: L-methionine biosynthesis I

1. rxn47875_c0
   L-Cysteine -> H+ + H2S + Dehydroalanine  (cytosol)
Subsystem: L-cysteine degradation II

1. S-sulfanylglutathione:oxygen oxidoreductase
   S-Sulfanylglutathione + O2 -> (2S)-2-azaniumyl-5-{[(2R)-1-[(carboxylatomethyl)amino]-1-oxo-3-(sulfinatosulfanyl)propan-2-yl]amino}-5-oxopentanoate + H+  (cytosol)
2. rxn41401_c0
   H2O + (2S)-2-azaniumyl-5-{[(2R)-1-[(carboxylatomethyl)amino]-1-oxo-3-(sulfinatosulfanyl)propan-2-yl]amino}-5-oxopentanoate -> GSH + Sulfite  (cytosol)
Subsystem: sulfide oxidation III (persulfide dioxygenase)

1. R08677, EC 1.13.11.18
   GSH + S -> S-Sulfanylglutathione  (cytosol)
Subsystem: sulfur oxidation II (Fe+3-dependent)